inosine-5'-phosphate biosynthesis I in Streptococcus parasanguinis ATCC 15912
Subsystem of Generated by homology with MetaCyc database (JunGeng/Microbiota-D3), a genome-scale metabolic model of Streptococcus parasanguinis ATCC 15912. It holds 5 reactions and 4 genes.

1. inosine monophosphate cyclohydrolase;IMP cyclohydrolase, EC 3.5.4.10
   IMP + H2O <-> 5-formamido-1-(5-phospho-D-ribosyl)-imidazole-4-carboxamide  (system)
   Genes: purH [WP_013904391.1]

2. phosphoribosylaminoimidazolecarboxamide formyltransferase;AICAR transformylase;aminoimidazole carboxamide ribonucleotide formyltransferase, EC 2.1.2.3
   5-amino-1-(5-phospho-D-ribosyl)imidazole-4-carboxamide + FORMYL-THF-GLU-N <-> 5-formamido-1-(5-phospho-D-ribosyl)-imidazole-4-carboxamide + H4PteGlun  (system)
   Genes: purH [WP_013904391.1]

3. N5-carboxyaminoimidazole ribonucleotide mutase, EC 5.4.99.18
   N5-carboxyaminoimidazole ribonucleotide -> 5-amino-1-(5-phospho-D-ribosyl)imidazole-4-carboxylate  (system)
   Genes: purE [WP_013904394.1]
   Evidence: PMID 8117684

4. phosphoribosylaminoimidazole-succinocarboxamide synthase;phosphoribosylamidoimidazole-succinocarboxamide synthetase, EC 6.3.2.6
   ATP + L-aspartate + 5-amino-1-(5-phospho-D-ribosyl)imidazole-4-carboxylate -> ADP + 5'-phosphoribosyl-4-(N-succinocarboxamide)-5-aminoimidazole + H+ + phosphate  (system)
   Genes: purC [WP_013904386.1]

5. adenylosuccinate lyase;SAICAR lyase;5'-phosphoribosyl-4-(N-succinocarboxamide)-5-aminoimidazole lyase, EC 4.3.2.2
   5'-phosphoribosyl-4-(N-succinocarboxamide)-5-aminoimidazole <-> 5-amino-1-(5-phospho-D-ribosyl)imidazole-4-carboxamide + fumarate  (system)
   Genes: purB [WP_041818395.1]